C_beijerinckii_13821 (DriesClose/Validation-PaRMMoSaHN): aromatic biogenic amine degradation (bacteria)
Organism: an organism or community that the file does not name
42 reactions and 4 genes.

1. 2,5-dioxopentanoate:NADP+ 5-oxidoreductase, EC 1.2.1.3, 1.1.1.70
   H2O + NADP + 2,5-Dioxopentanoate <-> 2 H+ + 2-Oxoglutarate + NADPH  (cytosol)
   Genes: EGBHEG_04120 or EGBHEG_26430 or EGBHEG_26450

2. Acetaldehyde:NAD+ oxidoreductase, EC 1.2.1.3, 1.1.1.70
   H2O + NAD + Acetaldehyde -> 2 H+ + NADH + Acetate  (cytosol)
   Genes: EGBHEG_04120 or EGBHEG_26430 or EGBHEG_26450

3. 3-aminopropanal:NAD+ oxidoreductase, EC 1.2.1.3, 1.1.1.70
   2 H+ + NADH + beta-Alanine <-> H2O + NAD + 3-Aminopropanal  (cytosol)
   Genes: EGBHEG_04120 or EGBHEG_26430 or EGBHEG_26450

4. D-Glyceraldehyde:NAD+ oxidoreductase, EC 1.2.1.3, 1.1.1.70
   H2O + NAD + D-Glyceraldehyde -> 2 H+ + NADH + Glycerate  (cytosol)
   Genes: EGBHEG_04120 or EGBHEG_26430 or EGBHEG_26450

5. 4-Aminobutyraldehyde:NAD+ oxidoreductase, EC 1.2.1.3, 1.1.1.70
   H2O + NADP + 4-Aminobutanal -> 2 H+ + NADPH + GABA  (cytosol)
   Genes: EGBHEG_04120 or EGBHEG_26430 or EGBHEG_26450

6. Tryptamine:oxygen oxidoreductase(deaminating)(flavin-containing), EC 1.4.3.4, 1.4.3.9
   H2O + O2 + Tryptamine -> H2O2 + NH3 + Indoleacetaldehyde  (cytosol)
   Genes: EGBHEG_10885

7. Indole-3-acetaldehyde:NAD+ oxidoreductase, EC 1.2.1.3, 1.1.1.70
   H2O + NAD + Indoleacetaldehyde <-> 2 H+ + NADH + Indoleacetate  (cytosol)
   Genes: EGBHEG_04120 or EGBHEG_26430 or EGBHEG_26450

8. Tyramine:oxygen oxidoreductase(deaminating)(flavin-containing), EC 1.4.3.4, 1.4.3.9
   H2O + O2 + Tyramine -> H2O2 + NH3 + 4-Hydroxyphenylacetaldehyde  (cytosol)
   Genes: EGBHEG_10885

9. 4-Hydroxyphenylacetaldehyde:NAD+ oxidoreductase, EC 1.2.1.29
   H2O + NAD + 4-Hydroxyphenylacetaldehyde <-> 2 H+ + NADH + 4-Hydroxyphenylacetate  (cytosol)
   Genes: EGBHEG_04120 or EGBHEG_26430 or EGBHEG_26450

10. Aminoacetone:oxygen oxidoreductase(deaminating)(flavin-containing), EC 1.4.3.4, 1.4.3.9
   H2O + O2 + Aminoacetone -> H2O2 + NH3 + 2-Oxopropanal  (cytosol)
   Genes: EGBHEG_10885

11. 4-[(1R)-2-Amino-1-hydroxyethyl]-1,2-benzenediol:oxygen oxidoreductase(deaminating)(flavin-containing), EC 1.4.3.4, 1.4.3.9
   H2O + O2 + Arterenol -> H2O2 + NH3 + 3,4-Dihydroxymandelaldehyde  (cytosol)
   Genes: EGBHEG_10885

12. 3,4-Dihydroxymandelaldehyde:NAD+ oxidoreductase, EC 1.2.1.3, 1.1.1.70
   H2O + NAD + 3,4-Dihydroxymandelaldehyde <-> 2 H+ + NADH + Dihydroxymandelic acid  (cytosol)
   Genes: EGBHEG_04120 or EGBHEG_26430 or EGBHEG_26450

13. 4-aminobutanal:NAD+ 1-oxidoreductase, EC 1.2.1.3, 1.1.1.70
   H2O + NAD + 4-Aminobutanal -> 2 H+ + NADH + GABA  (cytosol)
   Genes: EGBHEG_04120 or EGBHEG_26430 or EGBHEG_26450

14. Phenethylamine:oxygen oxidoreductase (deaminating), EC 1.4.3.4, 1.4.3.9
   H2O + O2 + Phenethylamine -> H2O2 + NH3 + alpha-Tolualdehyde  (cytosol)
   Genes: EGBHEG_10885

15. 5-Hydroxytryptamine:oxygen oxidoreductase(deaminating)(flavin-containing), EC 1.4.3.4, 1.4.3.9
   H2O + O2 + Serotonin -> H2O2 + NH3 + 5-Hydroxyindoleacetaldehyde  (cytosol)
   Genes: EGBHEG_10885

16. 5-Hydroxyindoleacetaldehyde:NAD+ oxidoreductase, EC 1.2.1.3, 1.1.1.70
   H2O + NAD + 5-Hydroxyindoleacetaldehyde <-> 2 H+ + NADH + 5-Hydroxyindoleacetate  (cytosol)
   Genes: EGBHEG_04120 or EGBHEG_26430 or EGBHEG_26450

17. 4-[(1R)-1-Hydroxy-2-(methylamino)ethyl]-1,2-benzenediol:oxygen oxidoreductase(deaminating)(flavin-containing), EC 1.4.3.4, 1.4.3.9
   H2O + O2 + L-Adrenaline -> H2O2 + Methanamine + 3,4-Dihydroxymandelaldehyde  (cytosol)
   Genes: EGBHEG_10885

18. 2-Propyn-1-al:NAD+ oxidoreductase, EC 1.2.1.3, 1.1.1.70
   H2O + NAD + 2-Propyn-1-al <-> 2 H+ + NADH + Propynoate  (cytosol)
   Genes: EGBHEG_04120 or EGBHEG_26430 or EGBHEG_26450

19. D-Glucuronolactone:NAD+ oxidoreductase, EC 1.2.1.3, 1.1.1.70
   2 H2O + NAD + Glucurone -> 3 H+ + NADH + D-Glucarate  (cytosol)
   Genes: EGBHEG_04120 or EGBHEG_26430 or EGBHEG_26450

20. 4-Trimethylammoniobutanal:NAD+ 1-oxidoreductase, EC 1.2.1.3, 1.1.1.70
   H2O + NAD + 4-Trimethylammoniobutanal <-> 2 H+ + NADH + gamma-butyrobetaine  (cytosol)
   Genes: EGBHEG_04120 or EGBHEG_26430 or EGBHEG_26450

21. (S)-Methylmalonate semialdehyde:NAD+ oxidoreductase, EC 1.2.1.3, 1.1.1.70
   H2O + NAD + 3-Oxo-2-methylpropanoate <-> 2 H+ + NADH + Methylmalonate  (cytosol)
   Genes: EGBHEG_04120 or EGBHEG_26430 or EGBHEG_26450

22. N-Acetylputrescine:oxygen oxidoreductase(deaminating)(flavin-containing), EC 1.4.3.4, 1.4.3.9
   H2O + O2 + N-Acetylputrescine -> H2O2 + NH3 + N4-Acetylaminobutanal  (cytosol)
   Genes: EGBHEG_10885

23. N4-Acetylaminobutanal:NAD+ oxidoreductase, EC 1.2.1.3, 1.1.1.70
   H2O + NAD + N4-Acetylaminobutanal <-> 2 H+ + NADH + 4-Acetamidobutanoate  (cytosol)
   Genes: EGBHEG_04120 or EGBHEG_26430 or EGBHEG_26450

24. Imidazole acetaldehyde:NAD+ oxidoreductase, EC 1.2.1.3, 1.1.1.70
   H2O + NAD + Imidazole acetaldehyde <-> 2 H+ + NADH + 4-Imidazoleacetate  (cytosol)
   Genes: EGBHEG_04120 or EGBHEG_26430 or EGBHEG_26450

25. 4-(2-Aminoethyl)-1,2-benzenediol:oxygen oxidoreductase(deaminating)(flavin-containing), EC 1.4.3.4, 1.4.3.9
   H2O + O2 + Dopamine -> H2O2 + NH3 + Protocatechuatealdehyde  (cytosol)
   Genes: EGBHEG_10885

26. 3,4-Dihydroxyphenylacetaldehyde:NAD+ oxidoreductase, EC 1.2.1.29
   H2O + NAD + Protocatechuatealdehyde <-> 2 H+ + NADH + Homoprotocatechuate  (cytosol)
   Genes: EGBHEG_04120 or EGBHEG_26430 or EGBHEG_26450

27. 3alpha,7alpha-Dihydroxy-5beta-cholestan-26-al:NAD+ oxidoreductase, EC 1.2.1.3, 1.1.1.70
   H2O + NAD + 3alpha,7alpha-Dihydroxy-5beta-cholestan-26-al <-> 2 H+ + NADH + 3alpha,7alpha-Dihydroxy-5beta-cholestanate  (cytosol)
   Genes: EGBHEG_04120 or EGBHEG_26430 or EGBHEG_26450

28. N-Methylhistamine:oxygen oxidoreductase (deaminating) (copper-containing), EC 1.4.3.4, 1.4.3.9
   H2O + O2 + 3-Methylhistamine -> H2O2 + NH3 + Methylimidazoleacetaldehyde  (cytosol)
   Genes: EGBHEG_10885

29. 3-Methoxytyramine:oxygen oxidoreductase (deaminating) (copper-containing), EC 1.4.3.4, 1.4.3.9
   H2O + O2 + 3-Methoxytyramine -> H2O2 + NH3 + 3-Methoxy-4-hydroxyphenylacetaldehyde  (cytosol)
   Genes: EGBHEG_10885

30. L-Normetanephrine:oxygen oxidoreductase (deaminating) (copper-containing), EC 1.4.3.4, 1.4.3.9
   H2O + O2 + L-Normetanephrine -> H2O2 + NH3 + 3-Methoxy-4-hydroxyphenylglycolaldehyde  (cytosol)
   Genes: EGBHEG_10885

31. 3-Methoxy-4-hydroxyphenylglycolaldehyde:NAD+ oxidoreductase, EC 1.2.1.3, 1.1.1.70
   H2O + NAD + 3-Methoxy-4-hydroxyphenylglycolaldehyde <-> 2 H+ + NADH + Vanillylmandelic acid  (cytosol)
   Genes: EGBHEG_04120 or EGBHEG_26430 or EGBHEG_26450

32. L-Metanephrine:oxygen oxidoreductase (deaminating) (flavin-containing), EC 1.4.3.4, 1.4.3.9
   H2O + O2 + L-Metanephrine -> H2O2 + Methanamine + 3-Methoxy-4-hydroxyphenylglycolaldehyde  (cytosol)
   Genes: EGBHEG_10885

33. 3-Hydroxykynurenamine:oxygen oxidoreductase(deaminating)(flavin-containing), EC 1.4.3.4, 1.4.3.9
   O2 + 3-Hydroxykynurenamine -> H2O2 + NH3 + Quinoline-4,8-diol  (cytosol)
   Genes: EGBHEG_10885

34. 5-Hydroxykynurenamine:oxygen oxidoreductase(deaminating)(flavin-containing), EC 1.4.3.4, 1.4.3.9
   O2 + 5-Hydroxykynurenamine -> H2O2 + NH3 + Quinoline-4,6-diol  (cytosol)
   Genes: EGBHEG_10885

35. Chloroacetaldehyde:NAD+ oxidoreductase, EC 1.2.1.3, 1.1.1.70
   H2O + NAD + 2-Chloroethanal <-> 2 H+ + NADH + Chloroacetic acid  (cytosol)
   Genes: EGBHEG_04120 or EGBHEG_26430 or EGBHEG_26450

36. Aldehyde:NAD+ oxidoreductase, EC 1.2.1.3, 1.1.1.70
   H2O + NAD + Perillaldehyde <-> 2 H+ + NADH + Perillic acid  (cytosol)
   Genes: EGBHEG_04120 or EGBHEG_26430 or EGBHEG_26450

37. 1-octanal dehydrogenase (NAD+), EC 1.2.1.3, 1.1.1.70
   H2O + NAD + octanal <-> 2 H+ + NADH + octanoate  (cytosol)
   Genes: EGBHEG_04120 or EGBHEG_26430 or EGBHEG_26450

38. fatty aldehyde dehydrogenase, EC 1.2.1.3, 1.1.1.70
   H2O + NAD + 1-Octanal <-> 2 H+ + NADH + octanoate  (cytosol)
   Genes: EGBHEG_04120 or EGBHEG_26430 or EGBHEG_26450

39. didemethylcitalopram:oxygen oxidoreductase(deaminating)(flavin-containing), EC 1.4.3.4, 1.4.3.9
   H2O + O2 + Didemethylcitalopram -> H2O2 + NH3 + Citalopram aldehyde  (cytosol)
   Genes: EGBHEG_10885

40. Citalopram:oxygen oxidoreductase(deaminating)(flavin-containing), EC 1.4.3.4, 1.4.3.9
   H2O + O2 + Citalopram -> H2O2 + Citalopram aldehyde + (CH3)2NH  (cytosol)
   Genes: EGBHEG_10885

41. Demethylcitalopram:oxygen oxidoreductase(deaminating)(flavin-containing), EC 1.4.3.4, 1.4.3.9
   H2O + O2 + Demethylcitalopram -> H2O2 + Methanamine + Citalopram aldehyde  (cytosol)
   Genes: EGBHEG_10885

42. 3-Butyn-1-al:NAD+ oxidoreductase, EC 1.2.1.3, 1.1.1.70
   H2O + NAD + 3-Butyn-1-al <-> 2 H+ + NADH + 3-Butynoate  (cytosol)
   Genes: EGBHEG_04120 or EGBHEG_26430 or EGBHEG_26450